Pyruvate metabolism in Limosilactobacillus reuteri subsp. rodentium
Subsystem of Lactobacillus reuteri 100-23 (Tjmoutinho/Lactobacillus), a genome-scale metabolic model of Limosilactobacillus reuteri subsp. rodentium. It holds 7 reactions and 13 genes.
The model file names no subsystems; reactions are grouped by the subsystem or pathway that their identifiers have in BiGG, VMH, KEGG or MetaCyc, so a group may be only a fragment of its pathway.

1. (R)-Lactate:ferricytochrome-c 2-oxidoreductase (rxn00146_c), EC 1.1.2.4
   2 Cytochrome c3+ + D-Lactate ⇌ Pyruvate + 2 H+ + 2 Cytochrome c2+  (cytosol)
   Genes: 349123_._13_._peg_._1588 or 349123_._13_._peg_._1661 or 349123_._13_._peg_._1929 or 349123_._13_._peg_._733

2. (R)-Lactate:NAD+ oxidoreductase (rxn00500_c), EC 1.1.1.28
   NAD + D-Lactate ⇌ NADH + Pyruvate + H+  (cytosol)
   Genes: (349123_._13_._peg_._1588 or 349123_._13_._peg_._1661 or 349123_._13_._peg_._1929 or 349123_._13_._peg_._733) or (349123_._13_._peg_._1588 or 349123_._13_._peg_._1661 or 349123_._13_._peg_._1929 or 349123_._13_._peg_._733)

3. (S)-Lactate:ferricytochrome-c 2-oxidoreductase (rxn00145_c), EC 1.1.2.3
   2 Cytochrome c3+ + L-Lactate ⇌ Pyruvate + 2 H+ + 2 Cytochrome c2+  (cytosol)
   Genes: 349123_._13_._peg_._1138 or 349123_._13_._peg_._1316 or 349123_._13_._peg_._2062 or 349123_._13_._peg_._22 or 349123_._13_._peg_._266

4. oxaloacetate carboxy-lyase (pyruvate-forming) (rxn00162_c), EC 1.1.1.38, 1.1.1.40, 4.1.1.112
   Oxaloacetate + H+ → CO2 + Pyruvate  (cytosol)
   Genes: 349123_._13_._peg_._276

5. (S)-malate:NAD+ oxidoreductase (decarboxylating) (rxn00159_c), EC 1.1.1.38, 1.1.1.39
   NAD + L-Malate → NADH + CO2 + Pyruvate  (cytosol)
   Genes: 349123_._13_._peg_._1465

6. diphosphate:acetate phosphotransferase (rxn00230_c), EC 2.7.2.12
   PPi + Acetate ⇌ Phosphate + Acetylphosphate  (cytosol)
   Genes: 349123_._13_._peg_._496

7. (S)-lactate acetaldehyde-lyase (formate-forming) (rxn00542_c), EC 4.1.2.36
   L-Lactate ⇌ Formate + Acetaldehyde  (cytosol)
   Genes: 349123_._13_._peg_._1987